Metabolic pathways - Streptomyces nodosus (part 9 of 9)
KEGG pathway snq01100
Organism: Streptomyces nodosus (Prokaryotes > Bacteria > Actinomycetota > Streptomyces)
The steps and any description are KEGG's general ones. This genome's genes are matched to them by orthology.
Only part of this genome's gene assignments is listed here.

Further reactions
  Nicotinamide-beta-riboside <=> Nicotinamide. Nicotinamide-beta-riboside + Orthophosphate <=> Nicotinamide + alpha-D-Ribose 1-phosphate (R02294, EC 2.4.2.1). Catalysed by purine-nucleoside phosphorylase: CP978_21165.
  Nicotinamide-beta-riboside <=> Nicotinamide D-ribonucleotide. Nicotinamide D-ribonucleotide + H2O <=> Nicotinamide-beta-riboside + Orthophosphate (R02323, EC 3.1.3.5). Catalysed by 5'-nucleotidase: CP978_15885, CP978_16275; 5'-nucleotidase: CP978_13180.
  Nicotinamide D-ribonucleotide <=> NAD+. ATP + Nicotinamide D-ribonucleotide <=> Diphosphate + NAD+ (R00137, EC 2.7.7.18). Catalysed by nicotinate-nucleotide adenylyltransferase: CP978_12065.
  Nicotinamide D-ribonucleotide <=> Nicotinate D-ribonucleotide. Nicotinamide D-ribonucleotide + H2O <=> Nicotinate D-ribonucleotide + Ammonia (R02322, EC 3.5.1.42). Catalysed by nicotinamide-nucleotide amidase: CP978_24815.
  L-Rhamnose <=> L-Rhamnulose (R02437, EC 5.3.1.14). Catalysed by L-rhamnose isomerase / sugar isomerase: rhaI (CP978_04460).
  L-Rhamnulose <=> L-Rhamnulose 1-phosphate. ATP + L-Rhamnulose <=> ADP + L-Rhamnulose 1-phosphate (R03014, EC 2.7.1.5). Catalysed by rhamnulokinase: CP978_04470.
  Deoxycytidine <=> Deoxyuridine. Deoxycytidine + H2O <=> Deoxyuridine + Ammonia (R02485, EC 3.5.4.5). Catalysed by cytidine deaminase: CP978_20965.
  Deoxyuridine <=> dUMP. ATP + Deoxyuridine <=> ADP + dUMP (R02099, EC 2.7.1.21). Catalysed by thymidine kinase: CP978_25270.
  Deoxyuridine <=> dUMP. dUMP + H2O <=> Deoxyuridine + Orthophosphate (R02102, EC 3.1.3.5). Catalysed by 5'-nucleotidase: CP978_15885, CP978_16275; 5'-nucleotidase: CP978_13180.
  Deoxyuridine <=> Uracil. Deoxyuridine + Orthophosphate <=> Uracil + 2-Deoxy-D-ribose 1-phosphate (R02484, EC 2.4.2.4, 2.4.2.1). Catalysed by thymidine phosphorylase: CP978_20970; purine-nucleoside phosphorylase: CP978_21165.
  beta-D-Fructose 6-phosphate <=> alpha-D-Glucose 6-phosphate. alpha-D-Glucose 6-phosphate <=> beta-D-Fructose 6-phosphate (R02740, EC 5.3.1.9). Catalysed by glucose-6-phosphate isomerase: CP978_09400.
  2-Deoxy-D-ribose 5-phosphate <=> D-Glyceraldehyde 3-phosphate. 2-Deoxy-D-ribose 5-phosphate <=> D-Glyceraldehyde 3-phosphate + Acetaldehyde (R01066, EC 4.1.2.4). Catalysed by deoxyribose-phosphate aldolase: deoC (CP978_21095).
  2-Deoxy-D-ribose 5-phosphate <=> Deoxyribose. 2-Deoxy-D-ribose 5-phosphate + ADP <=> Deoxyribose + ATP (R02750, EC 2.7.1.15). Catalysed by ribokinase: CP978_12745.
  3-Oxoacyl-[acyl-carrier protein] <=> (3R)-3-Hydroxyacyl-[acyl-carrier protein]. (3R)-3-Hydroxyacyl-[acyl-carrier protein] + NADP+ <=> 3-Oxoacyl-[acyl-carrier protein] + NADPH + H+ (R02767, EC 1.1.1.100). Catalysed by 3-oxoacyl-[acyl-carrier protein] reductase: CP978_01700, CP978_02515, CP978_06035, CP978_06305, fabG, CP978_08740, CP978_34365.
  (3R)-3-Hydroxyacyl-[acyl-carrier protein] <=> trans-2,3-Dehydroacyl-[acyl-carrier protein]. (3R)-3-Hydroxyacyl-[acyl-carrier protein] <=> trans-2,3-Dehydroacyl-[acyl-carrier protein] + H2O (R10208, EC 4.2.1.59). Catalysed by 3-hydroxyacyl-[acyl-carrier-protein] dehydratase: CP978_29105, CP978_29110.
  UDP-N-acetylmuramoyl-L-alanine <=> UDP-N-acetylmuramoyl-L-alanyl-D-glutamate. ATP + UDP-N-acetylmuramoyl-L-alanine + D-Glutamate <=> ADP + Orthophosphate + UDP-N-acetylmuramoyl-L-alanyl-D-glutamate (R02783, EC 6.3.2.9). Catalysed by UDP-N-acetylmuramoylalanine--D-glutamate ligase: CP978_10080.
  UDP-N-acetylmuramoyl-L-alanyl-gamma-D-glutamyl-L-lysine <=> UDPMurNAc(oyl-L-Ala-D-gamma-Glu-L-Lys-D-Ala-D-Ala). ATP + UDP-N-acetylmuramoyl-L-alanyl-gamma-D-glutamyl-L-lysine + D-Alanyl-D-alanine <=> ADP + Orthophosphate + UDPMurNAc(oyl-L-Ala-D-gamma-Glu-L-Lys-D-Ala-D-Ala) (R04573, EC 6.3.2.10). Catalysed by UDP-N-acetylmuramoyl-tripeptide--D-alanyl-D-alanine ligase: murF.
  UDPMurNAc(oyl-L-Ala-D-gamma-Glu-L-Lys-D-Ala-D-Ala) <=> MurAc(oyl-L-Ala-D-gamma-Glu-L-Lys-D-Ala-D-Ala)-diphospho-undecaprenol. UDPMurNAc(oyl-L-Ala-D-gamma-Glu-L-Lys-D-Ala-D-Ala) + di-trans,poly-cis-Undecaprenyl phosphate <=> UMP + MurAc(oyl-L-Ala-D-gamma-Glu-L-Lys-D-Ala-D-Ala)-diphospho-undecaprenol (R05629, EC 2.7.8.13). Catalysed by phospho-N-acetylmuramoyl-pentapeptide-transferase: CP978_10085.
  MurAc(oyl-L-Ala-D-gamma-Glu-L-Lys-D-Ala-D-Ala)-diphospho-undecaprenol <=> Undecaprenyl-diphospho-N-acetylmuramoyl-(N-acetylglucosamine)-L-alanyl-gamma-D-glutamyl-L-lysyl-D-alanyl-D-alanine. MurAc(oyl-L-Ala-D-gamma-Glu-L-Lys-D-Ala-D-Ala)-diphospho-undecaprenol + UDP-N-acetyl-alpha-D-glucosamine <=> Undecaprenyl-diphospho-N-acetylmuramoyl-(N-acetylglucosamine)-L-alanyl-gamma-D-glutamyl-L-lysyl-D-alanyl-D-alanine + UDP (R05662, EC 2.4.1.227). Catalysed by UDP-N-acetylglucosamine--N-acetylmuramyl-(pentapeptide) pyrophosphoryl-undecaprenol N-acetylglucosamine transferase: murG.
  Undecaprenyl-diphospho-N-acetylmuramoyl-(N-acetylglucosamine)-L-alanyl-gamma-D-glutamyl-L-lysyl-D-alanyl-D-alanine <=> Undecaprenyl-diphospho-N-acetylmuramoyl-(N-acetylglucosamine)-L-alanyl-D-isoglutaminyl-L-lysyl-D-alanyl-D-alanine. ATP + Undecaprenyl-diphospho-N-acetylmuramoyl-(N-acetylglucosamine)-L-alanyl-gamma-D-glutamyl-L-lysyl-D-alanyl-D-alanine + Ammonia <=> ADP + Orthophosphate + Undecaprenyl-diphospho-N-acetylmuramoyl-(N-acetylglucosamine)-L-alanyl-D-isoglutaminyl-L-lysyl-D-alanyl-D-alanine (R05030, EC 6.3.5.13). Catalysed by lipid II isoglutaminyl synthase (glutamine-hydrolysing): CP978_05750; lipid II isoglutaminyl synthase (glutamine-hydrolysing): CP978_05745.
  XTP <=> Xanthosine 5'-phosphate. XTP + H2O <=> Xanthosine 5'-phosphate + Diphosphate (R02720, EC 3.6.1.66). Catalysed by XTP/dITP diphosphohydrolase: rdgB.
  Pantetheine <=> Pantetheine 4'-phosphate. ATP + Pantetheine <=> ADP + Pantetheine 4'-phosphate (R02971, EC 2.7.1.33). Catalysed by type I pantothenate kinase: CP978_20255; type III pantothenate kinase: CP978_19000.
  3-Mercaptolactate <=> Mercaptopyruvate. 3-Mercaptolactate + NAD+ <=> Mercaptopyruvate + NADH + H+ (R03104, EC 1.1.1.27). Catalysed by L-lactate dehydrogenase: CP978_14355, CP978_33195.
  UDP-N-acetylmuramoyl-L-alanine <=> UDP-N-acetylmuramate. ATP + UDP-N-acetylmuramate + L-Alanine <=> ADP + Orthophosphate + UDP-N-acetylmuramoyl-L-alanine (R03193, EC 6.3.2.8). Catalysed by UDP-N-acetylmuramate--alanine ligase: CP978_26145.
  O-Acetyl-L-homoserine <=> L-Cystathionine. O-Acetyl-L-homoserine + L-Cysteine <=> L-Cystathionine + Acetate (R03217, EC 2.5.1.48). Catalysed by cystathionine gamma-synthase: CP978_21325.
  4-Trimethylammoniobutanal <=> 4-Trimethylammoniobutanoate. 4-Trimethylammoniobutanal + NAD+ + H2O <=> 4-Trimethylammoniobutanoate + NADH + H+ (R03283, EC 1.2.1.3). Catalysed by aldehyde dehydrogenase (NAD+): CP978_08130, CP978_18835, CP978_21090.
  2-Carboxy-2,5-dihydro-5-oxofuran-2-acetate <=> 3-Carboxy-cis,cis-muconate (R03307, EC 5.5.1.2). Catalysed by 3-carboxy-cis,cis-muconate cycloisomerase: pcaB (CP978_28730).
  3-Carboxy-cis,cis-muconate <=> 3,4-Dihydroxybenzoate. 3,4-Dihydroxybenzoate + Oxygen <=> 3-Carboxy-cis,cis-muconate (R01631, EC 1.13.11.3). Catalysed by protocatechuate 3,4-dioxygenase, alpha subunit: pcaG (CP978_28735); protocatechuate 3,4-dioxygenase, beta subunit: pcaH (CP978_28740).
  2-Carboxy-2,5-dihydro-5-oxofuran-2-acetate <=> 2-Oxo-2,3-dihydrofuran-5-acetate. 2-Carboxy-2,5-dihydro-5-oxofuran-2-acetate <=> 2-Oxo-2,3-dihydrofuran-5-acetate + CO2 (R03470, EC 4.1.1.44). Catalysed by 4-carboxymuconolactone decarboxylase: CP978_01455; 3-oxoadipate enol-lactonase / 4-carboxymuconolactone decarboxylase: pcaC, pcaD.
  2',3'-Cyclic AMP <=> 3'-AMP. 2',3'-Cyclic AMP + H2O <=> 3'-AMP (R03537, EC 3.1.4.16). Catalysed by 2',3'-cyclic-nucleotide 2'-phosphodiesterase / 3'-nucleotidase: CP978_09730.
  3'-AMP <=> Adenosine. 3'-AMP + H2O <=> Adenosine + Orthophosphate (R01562, EC 3.1.3.6). Catalysed by 2',3'-cyclic-nucleotide 2'-phosphodiesterase / 3'-nucleotidase: CP978_09730.
  2',3'-Cyclic UMP <=> 3'-UMP. 2',3'-Cyclic UMP + H2O <=> 3'-UMP (R03538, EC 3.1.4.16). Catalysed by 2',3'-cyclic-nucleotide 2'-phosphodiesterase / 3'-nucleotidase: CP978_09730.
  3'-UMP <=> Uridine. 3'-UMP + H2O <=> Uridine + Orthophosphate (R01877, EC 3.1.3.6). Catalysed by 2',3'-cyclic-nucleotide 2'-phosphodiesterase / 3'-nucleotidase: CP978_09730.
  Cyanate <=> Carbamate. Cyanate + H+ + HCO3- <=> CO2 + Carbamate (R03546, EC 4.2.1.104). Catalysed by cyanate lyase: cynS (CP978_15730).
  Carbamate <=> Carbamoyl phosphate. ATP + Carbamate <=> ADP + Carbamoyl phosphate (R01395, EC 6.3.5.5). Catalysed by carbamoyl-phosphate synthase large subunit: CP978_06945; carbamoyl-phosphate synthase small subunit: CP978_06950.
  D-Allose 6-phosphate <=> D-Allulose 6-phosphate (R09030, EC 5.3.1.6). Catalysed by ribose 5-phosphate isomerase B: CP978_12315, CP978_28445.
  L-Selenocysteine <=> L-Alanine + Hydrogen selenide. L-Selenocysteine + Reduced acceptor <=> Hydrogen selenide + L-Alanine + Acceptor (R03599, EC 4.4.1.16). Catalysed by cysteine desulfurase / selenocysteine lyase: CP978_04890, CP978_09260.
  Phylloquinone <=> Phylloquinol. Phylloquinone + NADH + H+ <=> Phylloquinol + NAD+ (R03816, EC 1.6.5.2). Catalysed by NAD(P)H dehydrogenase (quinone): CP978_19700.
  Glutaminyl-tRNA <=> L-Glutamyl-tRNA(Gln). Glutaminyl-tRNA + L-Glutamate + Orthophosphate + ADP <=> L-Glutamyl-tRNA(Gln) + L-Glutamine + ATP + H2O (R03905, EC 6.3.5.7). Catalysed by aspartyl-tRNA(Asn)/glutamyl-tRNA(Gln) amidotransferase subunit A: gatA (CP978_23620); aspartyl-tRNA(Asn)/glutamyl-tRNA(Gln) amidotransferase subunit B: gatB (CP978_23630); aspartyl-tRNA(Asn)/glutamyl-tRNA(Gln) amidotransferase subunit C: gatC (CP978_23615).
  2',3'-Cyclic CMP <=> 3'-CMP. 2',3'-Cyclic CMP + H2O <=> 3'-CMP (R03929, EC 3.1.4.16). Catalysed by 2',3'-cyclic-nucleotide 2'-phosphodiesterase / 3'-nucleotidase: CP978_09730.
  3'-CMP <=> Cytidine. 3'-CMP + H2O <=> Cytidine + Orthophosphate (R02370, EC 3.1.3.6). Catalysed by 2',3'-cyclic-nucleotide 2'-phosphodiesterase / 3'-nucleotidase: CP978_09730.
  3-Hydroxyisovaleryl-CoA <=> 3-Methylcrotonyl-CoA. 3-Hydroxyisovaleryl-CoA <=> 3-Methylcrotonyl-CoA + H2O (R04137, EC 4.2.1.17). Catalysed by enoyl-CoA hydratase: CP978_23420, CP978_31700; 3-hydroxyacyl-CoA dehydrogenase / enoyl-CoA hydratase / 3-hydroxybutyryl-CoA epimerase: CP978_28835.
  Globoside <=> alpha-D-Galactosyl-(1->4)-beta-D-galactosyl-(1->4)-beta-D-glucosyl-(1<->1)-ceramide. alpha-D-Galactosyl-(1->4)-beta-D-galactosyl-(1->4)-beta-D-glucosyl-(1<->1)-ceramide + N-Acetyl-D-galactosamine <=> Globoside + H2O (R04184, EC 3.2.1.52). Catalysed by hexosaminidase: CP978_02255, CP978_12925, CP978_13590, CP978_20795.
  alpha-D-Galactosyl-(1->4)-beta-D-galactosyl-(1->4)-beta-D-glucosyl-(1<->1)-ceramide <=> Lactosylceramide. alpha-D-Galactosyl-(1->4)-beta-D-galactosyl-(1->4)-beta-D-glucosyl-(1<->1)-ceramide + H2O <=> D-Galactose + Lactosylceramide (R03618, EC 3.2.1.22). Catalysed by alpha-galactosidase: CP978_02190, CP978_02210, CP978_29000.
  (2S,3S)-3-Hydroxy-2-methylbutanoyl-CoA <=> 2-Methylacetoacetyl-CoA. (2S,3S)-3-Hydroxy-2-methylbutanoyl-CoA + NAD+ <=> 2-Methylacetoacetyl-CoA + NADH + H+ (R04203, EC 1.1.1.35). Catalysed by 3-hydroxyacyl-CoA dehydrogenase / enoyl-CoA hydratase / 3-hydroxybutyryl-CoA epimerase: CP978_28835.
  (2S,3S)-3-Hydroxy-2-methylbutanoyl-CoA <=> 2-Methylbut-2-enoyl-CoA. (2S,3S)-3-Hydroxy-2-methylbutanoyl-CoA <=> 2-Methylbut-2-enoyl-CoA + H2O (R04204, EC 4.2.1.17). Catalysed by enoyl-CoA hydratase: CP978_23420, CP978_31700; 3-hydroxyacyl-CoA dehydrogenase / enoyl-CoA hydratase / 3-hydroxybutyryl-CoA epimerase: CP978_28835.
  2-Methylbut-2-enoyl-CoA <=> (S)-2-Methylbutanoyl-CoA. (S)-2-Methylbutanoyl-CoA + Acceptor <=> 2-Methylbut-2-enoyl-CoA + Reduced acceptor (R03172, EC 1.3.8.5, 1.3.8.7). Catalysed by acyl-CoA dehydrogenase: CP978_08075, CP978_25920; short-chain 2-methylacyl-CoA dehydrogenase: CP978_12885.
  O-1-Alk-1-enyl-2-acyl-sn-glycero-3-phosphoethanolamine <=> 1-Alkenyl-2-acylglycerol. O-1-Alk-1-enyl-2-acyl-sn-glycero-3-phosphoethanolamine + H2O <=> 1-Alkenyl-2-acylglycerol + Ethanolamine phosphate (R07381, EC 3.1.4.3). Catalysed by phospholipase C: CP978_31795.
  N-Acetyl-D-galactosaminyl-(N-acetylneuraminyl)-D-galactosyl-D-glucosylceramide <=> GM3. N-Acetyl-D-galactosaminyl-(N-acetylneuraminyl)-D-galactosyl-D-glucosylceramide + H2O <=> GM3 + N-Acetyl-D-galactosamine (R04586, EC 3.2.1.52). Catalysed by hexosaminidase: CP978_02255, CP978_12925, CP978_13590, CP978_20795.
  GM3 <=> Lactosylceramide. Lactosylceramide + N-Acetylneuraminate <=> GM3 + H2O (R03491, EC 3.2.1.18). Catalysed by sialidase-1: CP978_11820.
  3-(3-Hydroxyphenyl)propanoic acid <=> 3-(2,3-Dihydroxyphenyl)propanoate. 3-(3-Hydroxyphenyl)propanoic acid + Oxygen + NADH + H+ <=> 3-(2,3-Dihydroxyphenyl)propanoate + H2O + NAD+ (R06786, EC 1.14.13.127). Catalysed by 3-(3-hydroxy-phenyl)propionate hydroxylase: CP978_24900.
  Phenylpropanoate <=> cis-3-(Carboxy-ethyl)-3,5-cyclo-hexadiene-1,2-diol. Phenylpropanoate + Oxygen + NADH + H+ <=> cis-3-(Carboxy-ethyl)-3,5-cyclo-hexadiene-1,2-diol + NAD+ (R06782, EC 1.14.12.19). Catalysed by 3-phenylpropionate/trans-cinnamate dioxygenase ferredoxin reductase component: CP978_10175, CP978_11625; 3-phenylpropionate/trans-cinnamate dioxygenase ferredoxin component: CP978_09270.
  5-Hydroxyindoleacetaldehyde <=> 5-Hydroxyindoleacetate. 5-Hydroxyindoleacetaldehyde + NAD+ + H2O <=> 5-Hydroxyindoleacetate + H+ + NADH (R04903, EC 1.2.1.3). Catalysed by aldehyde dehydrogenase (NAD+): CP978_08130, CP978_18835, CP978_21090.
  Se-Methyl-L-selenocysteine <=> Methaneselenol. Se-Methyl-L-selenocysteine + H2O <=> Pyruvate + Ammonia + Methaneselenol (R09366, EC 4.4.1.1). Catalysed by cystathionine gamma-lyase: CP978_17230.
  L-Selenocysteine <=> L-Selenocystathionine. O-Phosphorylhomoserine + L-Selenocysteine <=> L-Selenocystathionine + Orthophosphate (R04944, EC 2.5.1.48). Catalysed by cystathionine gamma-synthase: CP978_21325.
  Selenohomocysteine <=> L-Selenomethionine. Selenohomocysteine + 5-Methyltetrahydropteroyltri-L-glutamate <=> L-Selenomethionine + Tetrahydropteroyltri-L-glutamate (R09365, EC 2.1.1.13, 2.1.1.14). Catalysed by 5-methyltetrahydrofolate--homocysteine methyltransferase: metH; 5-methyltetrahydropteroyltriglutamate--homocysteine methyltransferase: CP978_30475.
  L-Selenomethionine <=> Methaneselenol. L-Selenomethionine + H2O <=> Methaneselenol + Ammonia + 2-Oxobutanoate (R04770, EC 4.4.1.1, 4.4.1.11). Catalysed by cystathionine gamma-lyase: CP978_17230; methionine-gamma-lyase: CP978_06015.
  L-Selenomethionine <=> Selenomethionyl-tRNA(Met). ATP + L-Selenomethionine + tRNA(Met) <=> AMP + Diphosphate + Selenomethionyl-tRNA(Met) (R04773, EC 6.1.1.10). Catalysed by methionyl-tRNA synthetase: CP978_17840.
  L-Selenocysteine <=> L-Selenocystathionine. O-Succinyl-L-homoserine + L-Selenocysteine <=> L-Selenocystathionine + Succinate (R04946, EC 2.5.1.48). Catalysed by cystathionine gamma-synthase: CP978_21325.
  GA2 <=> Lactosylceramide. GA2 + H2O <=> Lactosylceramide + N-Acetyl-D-galactosamine (R03492, EC 3.2.1.52). Catalysed by hexosaminidase: CP978_02255, CP978_12925, CP978_13590, CP978_20795.
  2',3'-Cyclic GMP <=> Guanosine 3'-phosphate. 2',3'-Cyclic GMP + H2O <=> Guanosine 3'-phosphate (R05135, EC 3.1.4.16). Catalysed by 2',3'-cyclic-nucleotide 2'-phosphodiesterase / 3'-nucleotidase: CP978_09730.
  Guanosine 3'-phosphate <=> Guanosine. Guanosine 3'-phosphate + H2O <=> Guanosine + Orthophosphate (R02148, EC 3.1.3.6). Catalysed by 2',3'-cyclic-nucleotide 2'-phosphodiesterase / 3'-nucleotidase: CP978_09730.
  trans-3-Chloroacrylic acid <=> trans-3-Chloroallyl aldehyde. trans-3-Chloroallyl aldehyde + H2O <=> trans-3-Chloroacrylic acid + 2 H+ (R05237, EC 1.2.1.3). Catalysed by aldehyde dehydrogenase (NAD+): CP978_08130, CP978_18835, CP978_21090.
  trans-3-Chloroallyl aldehyde <=> trans-3-Chloro-2-propene-1-ol. trans-3-Chloro-2-propene-1-ol + NAD+ <=> trans-3-Chloroallyl aldehyde + NADH + H+ (R05233, EC 1.1.1.1). Catalysed by alcohol dehydrogenase: CP978_24320; alcohol dehydrogenase, propanol-preferring: CP978_04225, CP978_04630.
  trans-3-Chloro-2-propene-1-ol <=> trans-1,3-Dichloropropene. trans-1,3-Dichloropropene + H2O <=> trans-3-Chloro-2-propene-1-ol + Hydrochloric acid (R05367, EC 3.8.1.5). Catalysed by haloalkane dehalogenase: CP978_33765.
  cis-3-Chloroacrylic acid <=> cis-3-Chloroallyl aldehyde. cis-3-Chloroallyl aldehyde + H2O <=> cis-3-Chloroacrylic acid + 2 H+ (R05238, EC 1.2.1.3). Catalysed by aldehyde dehydrogenase (NAD+): CP978_08130, CP978_18835, CP978_21090.
  cis-3-Chloroallyl aldehyde <=> cis-3-Chloro-2-propene-1-ol. cis-3-Chloro-2-propene-1-ol + NAD+ <=> cis-3-Chloroallyl aldehyde + NADH + H+ (R05234, EC 1.1.1.1). Catalysed by alcohol dehydrogenase: CP978_24320; alcohol dehydrogenase, propanol-preferring: CP978_04225, CP978_04630.
  cis-3-Chloro-2-propene-1-ol <=> cis-1,3-Dichloropropene. cis-1,3-Dichloropropene + H2O <=> cis-3-Chloro-2-propene-1-ol + Hydrochloric acid (R05368, EC 3.8.1.5). Catalysed by haloalkane dehalogenase: CP978_33765.
  Chloroacetic acid <=> Chloroacetaldehyde. Chloroacetaldehyde + NAD+ + H2O <=> Chloroacetic acid + NADH + H+ (R05286, EC 1.2.1.3). Catalysed by aldehyde dehydrogenase (NAD+): CP978_08130, CP978_18835, CP978_21090.
  2-Chloroethanol <=> 1,2-Dichloroethane. 1,2-Dichloroethane + H2O <=> 2-Chloroethanol + Hydrochloric acid (R05284, EC 3.8.1.5). Catalysed by haloalkane dehalogenase: CP978_33765.
  Chloroacetic acid <=> Glycolate. Chloroacetic acid + H2O <=> Glycolate + Hydrochloric acid (R05287, EC 3.8.1.2, 3.8.1.3). Catalysed by 2-haloacid dehalogenase: CP978_15105; haloacetate dehalogenase: CP978_00280.
  Adipate semialdehyde <=> Adipate. Adipate semialdehyde + NADP+ + H2O <=> Adipate + NADPH + H+ (R05099, EC 1.2.1.4). Catalysed by NADP-dependent aldehyde dehydrogenase: CP978_09035.
  2-Chloromaleylacetate <=> 2-Maleylacetate. 2-Chloromaleylacetate + NADH <=> 2-Maleylacetate + NAD+ + Cl- (R05355, EC 1.3.1.32). Catalysed by maleylacetate reductase: CP978_05650.
  cis-2-Chloro-4-carboxymethylenebut-2-en-1,4-olide <=> 2-Chloromaleylacetate. cis-2-Chloro-4-carboxymethylenebut-2-en-1,4-olide + H2O <=> 2-Chloromaleylacetate (R05511, EC 3.1.1.45). Catalysed by carboxymethylenebutenolidase: CP978_32500.
  4-Chlorocatechol <=> 5-Chloro-2-hydroxymuconic semialdehyde. 4-Chlorocatechol + Oxygen <=> 5-Chloro-2-hydroxymuconic semialdehyde (R05406, EC 1.13.11.2). Catalysed by catechol 2,3-dioxygenase: CP978_34370.
  Cobalt-precorrin 3 <=> Cobalt-precorrin 4. Cobalt-precorrin 3 + S-Adenosyl-L-methionine <=> Cobalt-precorrin 4 + S-Adenosyl-L-homocysteine (R05809, EC 2.1.1.131). Catalysed by cobalt-precorrin 5A hydrolase / cobalt-factor III methyltransferase / precorrin-3B C17-methyltransferase: cobJ.
  L-Allothreonine <=> Glycine. L-Allothreonine <=> Glycine + Acetaldehyde (R06171, EC 4.1.2.48). Catalysed by threonine aldolase: CP978_31330.
  (R)-Lipoate <=> Lipoyl-AMP. ATP + (R)-Lipoate <=> Diphosphate + Lipoyl-AMP (R07770, EC 6.3.1.20). Catalysed by lipoate---protein ligase: CP978_32635.
  4-Fluoromuconolactone <=> 2-Maleylacetate. 4-Fluoromuconolactone + H2O <=> 2-Maleylacetate + Hydrofluoric acid (R08121, EC 3.1.1.45). Catalysed by carboxymethylenebutenolidase: CP978_32500.
  7,9,12-Decaketide intermediate 4 <=> 7,9,12-Decaketide intermediate 5. 7,9,12-Decaketide intermediate 4 + NADPH + H+ <=> 7,9,12-Decaketide intermediate 5 + NADP+ (R09264, EC 1.1.1.-). Catalysed by ketoreductase: CP978_29735.
  1D-chiro-Inositol <=> 1-Keto-D-chiro-inositol. 1D-chiro-Inositol + NAD+ <=> 1-Keto-D-chiro-inositol + NADH + H+ (R09951, EC 1.1.1.369). Catalysed by myo-inositol 2-dehydrogenase / D-chiro-inositol 1-dehydrogenase: CP978_26795, CP978_27210.
  Linamarin <=> Acetone cyanohydrin. Linamarin + H2O <=> Acetone cyanohydrin + beta-D-Glucose (R10040, EC 3.2.1.21). Catalysed by beta-glucosidase: CP978_11515, CP978_23795, CP978_24450; beta-glucosidase: CP978_11850, CP978_13035, CP978_30880, CP978_32395.
  Propan-2-ol <=> Acetone. Propan-2-ol + NAD+ <=> Acetone + NADH + H+ (R10703, EC 1.1.1.-). Catalysed by alcohol dehydrogenase: CP978_04600.
  (S)-2-Aminobutanoate <=> 2-Oxobutanoate. (S)-2-Aminobutanoate + 2-Oxoglutarate <=> 2-Oxobutanoate + L-Glutamate (R10991, EC 2.6.1.42). Catalysed by branched-chain amino acid aminotransferase: CP978_07240, CP978_23745.
  (S)-2-Aminobutanoate <=> gamma-L-Glutamyl-L-2-aminobutyrate. ATP + L-Glutamate + (S)-2-Aminobutanoate <=> ADP + Orthophosphate + gamma-L-Glutamyl-L-2-aminobutyrate (R10993, EC 6.3.2.2). Catalysed by glutamate---cysteine ligase: egtA.
  (R)-Lipoate <=> Enzyme N6-(lipoyl)lysine. ATP + (R)-Lipoate + [Lipoyl-carrier protein]-L-lysine <=> Protein N6-(lipoyl)lysine + AMP + Diphosphate (R11143, EC 6.3.1.20). Catalysed by lipoate---protein ligase: CP978_32635.
  (R)-Lipoate <=> Lipoylprotein. ATP + (R)-Lipoate + Glycine cleavage system H <=> Lipoylprotein + AMP + Diphosphate (R12433, EC 6.3.1.20). Catalysed by lipoate---protein ligase: CP978_32635.
  Dihydrolipoate <=> Dihydrolipoyl-AMP. ATP + Dihydrolipoate <=> Dihydrolipoyl-AMP + Diphosphate (R12434). Catalysed by lipoate---protein ligase: CP978_32635.
  Daidzin <=> Daidzein. Daidzin + H2O <=> Daidzein + beta-D-Glucose (R13051, EC 3.2.1.21). Catalysed by beta-glucosidase: CP978_11515, CP978_23795, CP978_24450; beta-glucosidase: CP978_11850, CP978_13035, CP978_30880, CP978_32395.
  Acyl-[acyl-carrier protein] + Malonyl-[acyl-carrier protein] <=> 3-Oxoacyl-[acyl-carrier protein] + CO2 + Acyl-carrier protein (R02768, EC 2.3.1.179). Catalysed by 3-oxoacyl-[acyl-carrier-protein] synthase II: fabF, CP978_29135, CP978_29145.
  1,3,4,6-Tetrachloro-1,4-cyclohexadiene + H2O <=> 2,4,5-Trichloro-2,5-cyclohexadiene-1-ol + Hydrochloric acid (R05369, EC 3.8.1.5). Catalysed by haloalkane dehalogenase: CP978_33765.
  2,4,5-Trichloro-2,5-cyclohexadiene-1-ol + H2O <=> 2,5-Dichloro-2,5-cyclohexadiene-1,4-diol + Hydrochloric acid (R05370, EC 3.8.1.5). Catalysed by haloalkane dehalogenase: CP978_33765.

Other genes on the map
  CP978_14610: acyl-CoA desaturase [K00507; EC 1.14.19.1]
  CP978_25595: H+-transporting ATPase [K01535; EC 7.1.2.1]
  atpB (CP978_23065): ATP synthase F0 subunit A [K02108]
  CP978_23075: F-type H+-transporting ATPase subunit b [K02109]
  atpE (CP978_23070): ATP synthase F0 subunit C [K02110]
  CP978_23085: F-type H+/Na+-transporting ATPase subunit alpha [K02111; EC 7.1.2.2, 7.2.2.1]
  atpD (CP978_23095): F0F1 ATP synthase subunit beta [K02112; EC 7.1.2.2, 7.2.2.1]
  CP978_23080: F-type H+-transporting ATPase subunit delta [K02113]
  CP978_23100: F-type H+-transporting ATPase subunit epsilon [K02114]
  CP978_23090: F-type H+-transporting ATPase subunit gamma [K02115]
  ctaD (CP978_03300): cytochrome c oxidase subunit I [K02274; EC 7.1.1.9]
  ctaD (CP978_04055): cytochrome c oxidase subunit I [K02274; EC 7.1.1.9]
  ctaD (CP978_08310): cytochrome c oxidase subunit I [K02274; EC 7.1.1.9]
  ctaD (CP978_10390): cytochrome c oxidase subunit I [K02274; EC 7.1.1.9]
  coxB (CP978_10395): cytochrome c oxidase subunit II [K02275; EC 7.1.1.9]
  CP978_10370: cytochrome c oxidase subunit III [K02276; EC 7.1.1.9]
  CP978_01255: phycocyanobilin lyase subunit alpha [K02288; EC 4.4.1.32]
  CP978_03255: hypothetical protein [K02564; EC 3.5.99.6]
  nagB (CP978_22530): glucosamine-6-phosphate deaminase [K02564; EC 3.5.99.6]
  CP978_10100: penicillin-binding protein 2 [K03587; EC 3.4.16.4]
  CP978_14420: NADH:quinone reductase (non-electrogenic) [K03885; EC 1.6.5.9]
  CP978_16460: NADH:quinone reductase (non-electrogenic) [K03885; EC 1.6.5.9]
  CP978_27245: NADH:quinone reductase (non-electrogenic) [K03885; EC 1.6.5.9]
  CP978_33265: NADH:quinone reductase (non-electrogenic) [K03885; EC 1.6.5.9]
  CP978_10365: quinol---cytochrome-c reductase cytochrome c subunit [K03889; EC 7.1.1.8]
  CP978_10360: quinol---cytochrome c reductase iron-sulfur subunit [K03890; EC 7.1.1.8]
  CP978_10355: quinol---cytochrome-c reductase cytochrome b subunit [K03891; EC 7.1.1.8]
  CP978_09045: penicillin-binding protein 2 [K05364]
  CP978_17595: penicillin-binding protein 2 [K05364]
  CP978_22845: penicillin-binding protein 2 [K05364]
  CP978_33995: penicillin-binding protein 2 [K05364]
  CP978_21645: penicillin-binding protein [K05366; EC 2.4.99.28, 3.4.16.4]
  mrdA (CP978_12220): penicillin-binding protein 2 [K05515; EC 3.4.16.4]
  CP978_10890: D-alanyl-D-alanine carboxypeptidase [K07258; EC 3.4.16.4]
  CP978_15130: D-alanyl-D-alanine carboxypeptidase [K07258; EC 3.4.16.4]
  CP978_17770: D-alanyl-D-alanine carboxypeptidase [K07258; EC 3.4.16.4]
  CP978_20710: DUF5136 domain-containing protein [K07258; EC 3.4.16.4]
  CP978_31855: D-alanyl-D-alanine carboxypeptidase [K07258; EC 3.4.16.4]
  dacB (CP978_18865): D-alanyl-D-alanine carboxypeptidase/D-alanyl-D-alanine-endopeptidase [K07259; EC 3.4.16.4, 3.4.21.-]
  CP978_01440: aminomethyl transferase family protein [K15066; EC 2.1.1.341]
  CP978_04635: DoxX family membrane protein [K16937; EC 1.8.5.2]
  CP978_20500: DoxX family membrane protein [K16937; EC 1.8.5.2]
  CP978_29490: peptidase C45 [K19200]
  CP978_29025: flavin reductase [K21297; EC 1.5.1.36]
  CP978_10385: cytochrome c oxidase subunit IV [K27109; EC 7.1.1.9]

Modules complete in this genome
  Valine/isoleucine biosynthesis, pyruvate => valine / 2-oxobutanoate => isoleucine (M00019)
  Serine biosynthesis, glycerate-3P => serine (M00020)
  GABA (gamma-Aminobutyrate) shunt (M00027)
  C10-C20 isoprenoid biosynthesis, bacteria (M00364)
  C10-C20 isoprenoid biosynthesis, archaea (M00365)
  Histidine biosynthesis, PRPP => histidine (M00026)
  Ornithine biosynthesis, glutamate => ornithine (M00028)
  De novo purine biosynthesis, PRPP + glutamine => IMP (M00048)
  Adenine ribonucleotide biosynthesis, IMP => ADP,ATP (M00049)
  Guanine ribonucleotide biosynthesis, IMP => GDP,GTP (M00050)
  Pyrimidine ribonucleotide biosynthesis, UMP => UDP/UTP,CDP/CTP (M00052)
  Ectoine biosynthesis, aspartate => ectoine (M00033)
  Deoxyribonucleotide biosynthesis, ADP/GDP/CDP/UDP => dATP/dGTP/dCTP/dUTP (M00053)
  beta-Oxidation, acyl-CoA synthesis (M00086)
  Cysteine biosynthesis, homocysteine + serine => cysteine (M00338)
  NADH:quinone oxidoreductase, prokaryotes (M00144)
  Succinate dehydrogenase, prokaryotes (M00149)
  Citrate cycle, first carbon oxidation, oxaloacetate => 2-oxoglutarate (M00010)
  Citrate cycle, second carbon oxidation, 2-oxoglutarate => oxaloacetate (M00011)
  Glyoxylate cycle (M00012)
  Glycolysis, core module involving three-carbon compounds (M00002)
  Gluconeogenesis, oxaloacetate => fructose-6P (M00003)
  Pentose phosphate pathway (Pentose phosphate cycle) (M00004)
  PRPP biosynthesis, ribose-5P => PRPP (M00005)
  Pentose phosphate pathway, oxidative phase, glucose-6P => ribulose-5P (M00006)
  Glycolysis (Embden-Meyerhof pathway), glucose => pyruvate (M00001)
  NAD biosynthesis, aspartate => quinolinate => NAD (M00115)
  Pantothenate biosynthesis, valine/L-aspartate => pantothenate (M00119)
  Pentose phosphate pathway, non-oxidative phase, fructose-6P => ribose-5P (M00007)
  Citrate cycle (TCA cycle, Krebs cycle) (M00009)
  Proline biosynthesis, glutamate => proline (M00015)
  Lysine biosynthesis, succinyl-DAP pathway, aspartate => lysine (M00016)
  Threonine biosynthesis, aspartate => homoserine => threonine (M00018)
  Coenzyme A biosynthesis, pantothenate => CoA (M00120)
  Heme biosynthesis, plants and bacteria, glutamate => heme (M00121)
  Cobalamin biosynthesis, cobyrinate a,c-diamide => cobalamin (M00122)
  Biotin biosynthesis, pimeloyl-ACP/CoA => biotin (M00123)
  C5 isoprenoid biosynthesis, non-mevalonate pathway (M00096)
  Propanoyl-CoA metabolism, propanoyl-CoA => succinyl-CoA (M00741)
  Assimilatory sulfate reduction, sulfate => H2S (M00176)
  Cytochrome bc1 complex respiratory unit (M00151)
  Cytochrome c oxidase, prokaryotes (M00155)
  UDP-Glc biosynthesis, Glc => UDP-Glc (M00549)
  Glycine cleavage system (M00621)
  Galactose degradation, Leloir pathway, galactose => alpha-D-glucose-1P (M00632)
  UDP-Gal biosynthesis, Gal => UDP-Gal (M00554)
  Isoleucine biosynthesis, threonine => 2-oxobutanoate => isoleucine (M00570)
  F-type ATPase, prokaryotes and chloroplasts (M00157)
  Phosphate acetyltransferase-acetate kinase pathway, acetyl-CoA => acetate (M00579)
  Leucine biosynthesis, 2-oxoisovalerate => 2-oxoisocaproate (M00432)
  CAM (Crassulacean acid metabolism), dark (M00168)
  Pyruvate oxidation, pyruvate => acetyl-CoA (M00307)
  beta-Oxidation (M00087)
  Phosphatidylethanolamine (PE) biosynthesis, PA => PS => PE (M00093)
  Arginine biosynthesis, ornithine => arginine (M00844)
  Siroheme biosynthesis, glutamyl-tRNA => siroheme (M00846)
  Lipoic acid biosynthesis, plants and bacteria, octanoyl-ACP => dihydrolipoyl-E2/H (M00881)
  Pyrimidine deoxyribonucleotide biosynthesis, UDP => dTTP (M00938)
  Proline degradation, proline => glutamate (M00970)
  Proline metabolism (M00972)
  Heme biosynthesis, bacteria, glutamyl-tRNA => coproporphyrin III => heme (M00926)
  UDP-GlcNAc biosynthesis, prokaryotes, Fru-6P => UDP-GlcNAc (M00909)
  Pyridoxal phosphate biosynthesis, R5P + glyceraldehyde-3P + glutamine => pyridoxal-P (M00916)
  Menaquinone biosynthesis, futalosine pathway (M00930)
  UDP-MurNAc biosynthesis, Fru-6P => UDP-MurNAc (M00995)
  Ornithine-ammonia cycle (M00978)
  GDP-D-Rha4N biosynthesis, Fru-6P => GDP-D-Rha4N (M01006)
  GDP-Man biosynthesis, Fru-6P => GDP-Man (M01000)

Related pathways
  Glycolysis / Gluconeogenesis; Citrate cycle (TCA cycle); Pentose phosphate pathway; Pentose and glucuronate interconversions; Fructose and mannose metabolism; Galactose metabolism; Ascorbate and aldarate metabolism; Fatty acid biosynthesis; Fatty acid degradation; Ubiquinone and other terpenoid-quinone biosynthesis; Oxidative phosphorylation; Arginine biosynthesis; Purine metabolism; Pyrimidine metabolism; Alanine, aspartate and glutamate metabolism; Tetracycline biosynthesis; Glycine, serine and threonine metabolism; Monobactam biosynthesis; Cysteine and methionine metabolism; Valine, leucine and isoleucine degradation; Valine, leucine and isoleucine biosynthesis; Lysine biosynthesis; Lysine degradation; Penicillin and cephalosporin biosynthesis; Arginine and proline metabolism; Carbapenem biosynthesis; Histidine metabolism; Tyrosine metabolism; Phenylalanine metabolism; Chlorocyclohexane and chlorobenzene degradation; Benzoate degradation; Fluorobenzoate degradation; Tryptophan metabolism; Phenylalanine, tyrosine and tryptophan biosynthesis; Novobiocin biosynthesis; Phenazine biosynthesis; beta-Alanine metabolism; Taurine and hypotaurine metabolism; Selenocompound metabolism; Cyanoamino acid metabolism; D-Amino acid metabolism; Glutathione metabolism; Starch and sucrose metabolism; Other glycan degradation; Other types of O-glycan biosynthesis; Mannose type O-glycan biosynthesis; Amino sugar and nucleotide sugar metabolism; Streptomycin biosynthesis; Polyketide sugar unit biosynthesis; Acarbose and validamycin biosynthesis; O-Antigen nucleotide sugar biosynthesis; O-Antigen repeat unit biosynthesis; Exopolysaccharide biosynthesis; Peptidoglycan biosynthesis; Teichoic acid biosynthesis; Glycerolipid metabolism; Inositol phosphate metabolism; Glycerophospholipid metabolism; Ether lipid metabolism; alpha-Linolenic acid metabolism; Sphingolipid metabolism; Pyruvate metabolism; Dioxin degradation; Xylene degradation; Toluene degradation; Polycyclic aromatic hydrocarbon degradation; Chloroalkane and chloroalkene degradation; Naphthalene degradation; Aminobenzoate degradation; Glyoxylate and dicarboxylate metabolism; Nitrotoluene degradation; Propanoate metabolism; Styrene degradation; Butanoate metabolism; C5-Branched dibasic acid metabolism; One carbon pool by folate; Methane metabolism; Thiamine metabolism; Riboflavin metabolism; Vitamin B6 metabolism; Nicotinate and nicotinamide metabolism; Pantothenate and CoA biosynthesis; Biotin metabolism; Lipoic acid metabolism; Folate biosynthesis; Porphyrin metabolism; Terpenoid backbone biosynthesis; Carotenoid biosynthesis; Pinene, camphor and geraniol degradation; Sesquiterpenoid and triterpenoid biosynthesis; Nitrogen metabolism; Sulfur metabolism; Caprolactam degradation; Degradation of flavonoids; Biosynthesis of various antibiotics; Biosynthesis of various plant secondary metabolites; Biosynthesis of unsaturated fatty acids; Biosynthesis of siderophore group nonribosomal peptides; Biosynthesis of vancomycin group antibiotics; Biosynthesis of type II polyketide backbone; Biosynthesis of type II polyketide products
